One subsystem of Path2Models BMID000000141298, a genome-scale metabolic model of Prochlorococcus marinus (strain MIT 9215): 1 reaction and 2 genes.
The model assigns no subsystems; reactions are grouped by the KEGG pathway of their KEGG reaction, so a group may be only a fragment of its pathway. Arrows are two-way because the pipeline did not curate directions.

- H2O + dTDP-4-dehydro-6-deoxy-alpha-D-glucose ⇌ dTDP-alpha-D-glucose in the intracellular. dTDPglucose 4,6-hydro-lyase (EC 4.2.1.46), encoded by P9215_14121 or P9215_14531. KEGG R06513.

Subsystem: Biosynthesis of vancomycin group antibiotics